One subsystem of AGORA2 Escherichia coli E128010, a genome-scale metabolic model of Escherichia coli E128010, version 2.01: 12 reactions and 16 genes.

reaction | equation | compartment | EC | gene rule | PMID
Alanine Racemase | L-alanine <-> D-alanine | cytosol | 5.1.1.1 | 670894.3.1511.peg or 670894.3.1605.peg | -
D-alanine--D-alanine ligase (EC 6.3.2.4) | 2 D-alanine + ATP -> ADP + D-Alanyl-D-alanine + H+ + phosphate | cytosol | 6.3.2.4 | - | -
D-Amino acid dehydrogenase | D-alanine + FAD + H2O -> FADH2 + Ammonium + Pyruvate | cytosol | 1.4.99.1 | ECE128010_RS17495 or WP_001266908.1 | -
N-Acetyl-L-Aspartate Amidohydrolase | N-acetyl-L-aspartate(2-) + H2O -> Acetate + L-aspartate | cytosol | 3.5.1.15 | ECE128010_RS01305 | -
Argininosuccinate Synthase | L-aspartate + ATP + L-citrulline -> AMP + N(omega)-(L-Arginino)succinate + H+ + Diphosphate | cytosol | 6.3.4.5 | 670894.3.840_23.peg | -
Argininosuccinate Lyase | N(omega)-(L-Arginino)succinate <-> L-arginine + Fumarate | cytosol | 4.3.2.1 | 670894.3.175_25.peg or 670894.3.2476_26.peg | -
Asparagine Synthase (Glutamine-Hydrolysing) | L-aspartate + ATP + L-glutamine + H2O -> AMP + L-asparagine + L-glutamate + H+ + Diphosphate | cytosol | 6.3.5.4 | 670894.3.4720_11.peg | -
L Aspartate ammonia ligase ADP forming | L-aspartate + ATP + Ammonium <-> ADP + L-asparagine + H+ + phosphate | cytosol | - | ECE128010_RS21555 | -
L-Asparagine Amidohydrolase / Cyanoamino Acid Metabolism / Nitrogen Metabolism Ec:3.5.1.1 Ec:3.5.1.38 | L-asparagine + H2O -> L-aspartate + Ammonium | cytosol | 3.5.1.38 | 670894.3.1197_15.peg or 670894.3.5117_16.peg | -
asparagine synthetase | L-aspartate + ATP + Ammonium -> AMP + L-asparagine + H+ + Diphosphate | cytosol | 6.3.1.1 | 670894.3.2690.peg | -
L-aspartase | L-aspartate -> Fumarate + Ammonium | cytosol | 4.3.1.1 | WP_000069437.1 or ECE128010_RS16685 | -
Aspartate Transaminase | 2-Oxoglutarate + L-aspartate <-> L-glutamate + Oxaloacetate | cytosol | 2.6.1.1 | 670894.3.4104.peg | -

Subsystem: Alanine and aspartate metabolism